One subsystem of Path2Models BMID000000140415, a genome-scale metabolic model of Bifidobacterium animalis subsp. lactis (strain V9): 4 reactions and 3 genes.
The model assigns no subsystems; reactions are grouped by the KEGG pathway of their KEGG reaction, so a group may be only a fragment of its pathway. Arrows are two-way because the pipeline did not curate directions.

1. 3,4-dihydroxyphenylethyleneglycol:NAD+ oxidoreductase, EC 1.1.1.1
   3,4-dihydroxyphenylethyleneglycol + NAD(+) ⇌ H(+) + NADH(2-) + 3,4-dihydroxymandelaldehyde  (intracellular)
   Genes: BalV_0363

2. L-tyrosine:2-oxoglutarate aminotransferase, EC 2.6.1.1, 2.6.1.5, 2.6.1.57, 2.6.1.9
   2-oxoglutarate + L-tyrosine zwitterion ⇌ 3-(4-hydroxyphenyl)pyruvate + L-glutamate  (intracellular)
   Genes: BalV_0248 or BalV_1188

3. L-Tyrosine:oxygen oxidoreductase (deaminating), EC 1.4.3.2
   H(+) + H2O + dioxygen + L-tyrosine zwitterion ⇌ H(+) + NH4(+) + 3-(4-hydroxyphenyl)pyruvate + hydrogen peroxide  (intracellular)
   Genes: BalV_0248 or BalV_1188

4. L-tyrosine:pyruvate aminotransferase, EC 2.6.1.58
   pyruvate + L-tyrosine zwitterion ⇌ 3-(4-hydroxyphenyl)pyruvate + L-alanine zwitterion  (intracellular)
   Genes: BalV_0248 or BalV_1188

Subsystem: Tyrosine metabolism